One subsystem of SRR9205971.asm1 (Gibbons-Lab/2021_microbiome_course_data), a genome-scale metabolic model of an organism or community that the file does not name: 16 reactions and 6 genes.
The model file names no subsystems; reactions are grouped by the subsystem or pathway that their identifiers have in BiGG, VMH, KEGG or MetaCyc, so a group may be only a fragment of its pathway.

reaction | equation | compartment | EC | gene rule | PMID
Fatty acid  CoA ligase  tetradecenoate | ATP + Coenzyme A + Tetradecenoate (n-C14:1) → AMP + Diphosphate + Tetradecenoyl-CoA (n-C14:1CoA) | cytosol | 6.2.1.3 | k141_16_28 or k141_64_73 or k141_74_41 | -
Fatty acid  CoA ligase  pentanoate | ATP + Coenzyme A + Pentanoate → AMP + Diphosphate + Pentanoyl-CoA | cytosol | - | k141_64_73 | -
Fatty acid  CoA ligase  hexanoate | ATP + Coenzyme A + Hexanoate (n-C6:0) → AMP + Hexanoyl-CoA (n-C6:0CoA) + Diphosphate | cytosol | - | k141_64_73 | -
Malonyl-CoA Decarboxylase cytoplasmic | H+ + Malonyl CoA → Acetyl-CoA + CO2 | cytosol | 4.1.1.9 | k141_33_104 | -
Fatty acid synthase  n C80   lumped reaction | Acetyl-CoA + 8 H+ + 3 Malonyl CoA + 6 Nicotinamide adenine dinucleotide phosphate - reduced → 3 CO2 + 4 Coenzyme A + 2 H2O + 6 Nicotinamide adenine dinucleotide phosphate + Octanoate (n-C8:0) | cytosol | 2.3.1.85 | k141_69_45 | -
Fatty acid synthase  n C100 | 3 H+ + Malonyl CoA + 2 Nicotinamide adenine dinucleotide phosphate - reduced + Octanoate (n-C8:0) → CO2 + Coenzyme A + Decanoate (n-C10:0) + H2O + 2 Nicotinamide adenine dinucleotide phosphate | cytosol | 2.3.1.85 | k141_69_45 | -
Fatty acid synthase  n C120 | Decanoate (n-C10:0) + 3 H+ + Malonyl CoA + 2 Nicotinamide adenine dinucleotide phosphate - reduced → CO2 + Coenzyme A + Dodecanoate (n-C12:0) + H2O + 2 Nicotinamide adenine dinucleotide phosphate | cytosol | 2.3.1.85 | k141_69_45 | -
Fatty acid synthase  n C140 | Dodecanoate (n-C12:0) + 3 H+ + Malonyl CoA + 2 Nicotinamide adenine dinucleotide phosphate - reduced → CO2 + Coenzyme A + H2O + 2 Nicotinamide adenine dinucleotide phosphate + Tetradecanoate (n-C14:0) | cytosol | 2.3.1.85 | k141_35_33 or k141_69_45 | -
Fatty acid oxidation (tetradecanoate) | ATP + 7 Coenzyme A + 6 Flavin adenine dinucleotide oxidized + 6 H2O + 6 Nicotinamide adenine dinucleotide + Tetradecanoate (n-C14:0) → 7 Acetyl-CoA + AMP + 6 Flavin adenine dinucleotide reduced + 6 H+ + 6 Nicotinamide adenine dinucleotide - reduced + Diphosphate | cytosol | - | - | -
Fatty acid synthase  n C160 | 3 H+ + Malonyl CoA + 2 Nicotinamide adenine dinucleotide phosphate - reduced + Tetradecanoate (n-C14:0) → CO2 + Coenzyme A + H2O + Hexadecanoate (n-C16:0) + 2 Nicotinamide adenine dinucleotide phosphate | cytosol | 2.3.1.85 | k141_69_45 | -
Fatty acid synthase  n C180 | 3 H+ + Hexadecanoate (n-C16:0) + Malonyl CoA + 2 Nicotinamide adenine dinucleotide phosphate - reduced → CO2 + Coenzyme A + H2O + 2 Nicotinamide adenine dinucleotide phosphate + Octadecanoate (n-C18:0) | cytosol | 2.3.1.85 | k141_69_45 | -
Fatty acid oxidation (octadecanoate) | ATP + 9 Coenzyme A + 8 Flavin adenine dinucleotide oxidized + 8 H2O + 8 Nicotinamide adenine dinucleotide + Octadecanoate (n-C18:0) → 9 Acetyl-CoA + AMP + 8 Flavin adenine dinucleotide reduced + 8 H+ + 8 Nicotinamide adenine dinucleotide - reduced + Diphosphate | cytosol | - | - | -
Fatty acid synthase  n C181 | 4 H+ + Hexadecanoate (n-C16:0) + Malonyl CoA + 3 Nicotinamide adenine dinucleotide phosphate - reduced + O2 → CO2 + Coenzyme A + 3 H2O + 3 Nicotinamide adenine dinucleotide phosphate + Octadecenoate (n-C18:1) | cytosol | - | k141_69_45 | -
Fatty acid synthase  n C161 | 4 H+ + Malonyl CoA + 3 Nicotinamide adenine dinucleotide phosphate - reduced + O2 + Tetradecanoate (n-C14:0) → CO2 + Coenzyme A + 3 H2O + Hexadecenoate (n-C16:1) + 3 Nicotinamide adenine dinucleotide phosphate | cytosol | - | k141_69_45 | -
FAO11 | ATP + 8 Coenzyme A + 6 Flavin adenine dinucleotide oxidized + 7 H2O + Hexadecenoate (n-C16:1) + 7 Nicotinamide adenine dinucleotide → 8 Acetyl-CoA + AMP + 6 Flavin adenine dinucleotide reduced + 7 H+ + 7 Nicotinamide adenine dinucleotide - reduced + Diphosphate | cytosol | - | - | -
Long-Chain-Fatty-Acid Coenzyme A Ligase | ATP + Coenzyme A + Dodecanoate (n-C12:0) → AMP + Dodecanoyl-CoA (n-C12:0CoA) + Diphosphate | cytosol | - | k141_16_28 or k141_64_73 or k141_74_41 | -

Subsystem: Fatty Acid Metabolism